iCW773_uniprot (tibbdc/ecCGL1): Pentose phosphate pathway
Organism: Corynebacterium glutamicum ATCC 13032
8 reactions and 7 genes.
The model file names no subsystems; reactions are grouped by the subsystem or pathway that their identifiers have in BiGG, VMH, KEGG or MetaCyc, so a group may be only a fragment of its pathway.

- D-Glucose 6-phosphate + NADP+ <-> 6-phospho-D-glucono-1,5-lactone + H+ + NADPH in the cytosol. glucose 6-phosphate dehydrogenase (EC 1.1.1.49), encoded by cg1778.
- 6-phospho-D-glucono-1,5-lactone + H2O -> 6-Phospho-D-gluconate + H+ in the cytosol. 6-phosphogluconolactonase (EC 3.1.1.31), encoded by cg1780.
- 6-Phospho-D-gluconate + NADP+ -> CO2 + NADPH + D-Ribulose 5-phosphate in the cytosol. phosphogluconate dehydrogenase (EC 1.1.1.44), encoded by cg1643.
- D-Ribulose 5-phosphate <-> D-Xylulose 5-phosphate in the cytosol. ribulose 5-phosphate 3-epimerase (EC 5.1.3.1), encoded by cg1801.
- alpha-D-Ribose 5-phosphate + D-Xylulose 5-phosphate <-> Glyceraldehyde 3-phosphate + Sedoheptulose 7-phosphate in the cytosol. transketolase (EC 2.2.1.1), encoded by cg1774.
- Glyceraldehyde 3-phosphate + Sedoheptulose 7-phosphate <-> D-Erythrose 4-phosphate + D-Fructose 6-phosphate in the cytosol. transaldolase (EC 2.2.1.2), encoded by cg1776.
- D-Erythrose 4-phosphate + D-Xylulose 5-phosphate <-> D-Fructose 6-phosphate + Glyceraldehyde 3-phosphate in the cytosol. transketolase (EC 2.2.1.2), encoded by cg1776.
- alpha-D-Ribose 5-phosphate <-> D-Ribulose 5-phosphate in the cytosol. ribose-5-phosphate isomerase (EC 5.3.1.6), encoded by cg2658.